A KEGG organism pathway
Organism: Streptococcus constellatus subsp. pharyngis C818 (Prokaryotes > Bacteria > Bacilli > Streptococcus)
Genes are placed on KEGG's reference pathway by orthology. The organism may not use every step.

Interactions and regulation (reference wiring, genes placed by orthology)
  Key: -> activation, -| inhibition, => induced expression, =| repressed expression, --- binding, -+- dissociation, ..> indirect effect, -/- lost interaction, ... state change.
  dltD --- dltB
  dltC --- D-Alanine

Genes
  SCR2_1898: putative serine protease [K04771; EC 3.4.21.107]
  ppiA (SCR2_0543): putative peptidyl-prolyl cis-trans isomerase [K03767; EC 5.2.1.8]
  dltA (SCR2_1848): putative D-alanine-poly(phosphoribitol) ligase subunit 1 [K03367; EC 6.1.1.13]
  dltB (SCR2_1847): putative membrane protein involved in D-alanine export [K03739]
  dltC (SCR2_1846): D-alanine--poly(phosphoribitol) ligase subunit 2 [K14188; EC 6.1.1.13]
  dltD (SCR2_1845): putative D-alanine transfer protein DltD [K03740]

Name of this pathway: Cationic antimicrobial peptide (CAMP) resistance - Streptococcus constellatus subsp. pharyngis C818
KEGG pathway scos01503
Class: Human Diseases > Drug resistance: antimicrobial
